Pyrimidine metabolism in [Clostridium] sp. CAG:269 (metagenomic species pangenome msp_0578)
Subsystem of Gut microbiome atlas model msp_0578, a genome-scale metabolic model of [Clostridium] sp. CAG:269 (metagenomic species pangenome msp_0578). It holds 39 reactions.
The model file names no subsystems; reactions are grouped by the subsystem or pathway that their identifiers have in BiGG, VMH, KEGG or MetaCyc, so a group may be only a fragment of its pathway.

1. UDPglucose pyrophosphohydrolase (rxn00212), EC 3.6.1.8, 3.6.1.9, 3.6.1.45
   H2O + UDP-glucose => Glucose-1-phosphate + UMP  (cytosol)

2. ATP:nucleoside-phosphate phosphotransferase (rxn00119), EC 2.7.4.4, 2.7.4.14, 2.7.4.22, 2.7.4.-
   ATP + UMP <=> ADP + UDP  (cytosol)

3. Uridine 5'-monophosphate phosphohydrolase (rxn00708), EC 3.1.3.5, 3.1.3.5
   H2O + UMP => Phosphate + H+ + Uridine  (cytosol)

4. ATP:uridine 5'-phosphotransferase (rxn00709), EC 2.7.1.48
   ATP + Uridine => ADP + UMP  (cytosol)

5. UTP:uridine 5'-phosphotransferase (rxn00712), EC 2.7.1.48
   UTP + Uridine => UDP + UMP  (cytosol)

6. GTP:uridine 5'-phosphotransferase (rxn00713), EC 2.7.1.48
   GTP + Uridine => GDP + UMP  (cytosol)

7. ITP:uridine 5'-phosphotransferase (rxn00715), EC 2.7.1.48
   ITP + Uridine => IDP + UMP  (cytosol)

8. Uridine:orthophosphate ribosyltransferase (rxn01366), EC 2.4.2.2, 2.4.2.3
   Phosphate + H+ + Uridine <=> Uracil + Ribose 1-phosphate  (cytosol)

9. deoxyuridine:orthophosphate 2-deoxy-D-ribosyltransferase (rxn01799), EC 2.4.2.1, 2.4.2.4, 2.4.2.23, 2.4.2.2
   Phosphate + H+ + Deoxyuridine <=> Uracil + deoxyribose-1-phosphate  (cytosol)

10. Thymidine:orthophosphate deoxyribosyltransferase (rxn01146), EC 2.4.2.4
   Phosphate + H+ + Thymidine <=> Thymine + deoxyribose-1-phosphate  (cytosol)

11. Cytidine:orthophosphate alpha-D-ribosyltransferase (rxn01648), EC 2.4.2.2
   Phosphate + H+ + Cytidine <=> Cytosine + Ribose 1-phosphate  (cytosol)

12. Cytidine-5'-monophosphate phosphoribo(deoxyribo)hydrolase (rxn00362), EC 3.2.2.10
   H2O + CMP <=> ribose-5-phosphate + Cytosine  (cytosol)

13. dGTP:uridine 5'-phosphotransferase (rxn01370), EC 2.7.1.48
   dGTP + Uridine => UMP + dGDP  (cytosol)

14. dUTP:uridine 5'-phosphotransferase (rxn01679), EC 2.7.1.48
   Uridine + dUTP => UMP + dUDP  (cytosol)

15. ATP:dTMP phosphotransferase (rxn01517), EC 2.7.4.4, 2.7.4.9
   ATP + dUMP <=> ADP + dUDP  (cytosol)

16. Cytidine-5'-monophosphate phosphohydrolase (rxn00363), EC 3.1.3.5, 3.1.3.5
   H2O + CMP => Phosphate + H+ + Cytidine  (cytosol)

17. ATP:cytidine 5'-phosphotransferase (rxn00365), EC 2.7.1.48
   ATP + Cytidine => ADP + CMP  (cytosol)

18. UTP:cytidine 5'-phosphotransferase (rxn00368), EC 2.7.1.48
   UTP + Cytidine => UDP + CMP  (cytosol)

19. GTP:cytidine 5'-phosphotransferase (rxn00369), EC 2.7.1.48
   GTP + Cytidine => GDP + CMP  (cytosol)

20. ITP:cytidine 5'-phosphotransferase (rxn00707), EC 2.7.1.48
   ITP + Cytidine => CMP + IDP  (cytosol)

21. dGTP:cytidine 5'-phosphotransferase (rxn01510), EC 2.7.1.48
   dGTP + Cytidine => CMP + dGDP  (cytosol)

22. dUTP:cytidine 5'-phosphotransferase (rxn01706), EC 2.7.1.48
   dUTP + Cytidine => CMP + dUDP  (cytosol)

23. ATP:CMP phosphotransferase (rxn00364), EC 2.7.4.14
   ATP + CMP <=> ADP + CDP  (cytosol)

24. UTP:ammonia ligase(ADP-forming) (rxn00410), EC 6.3.4.2
   ATP + NH3 + UTP <=> ADP + Phosphate + CTP + 2 H+  (cytosol)

25. CTP pyrophosphohydrolase (rxn00367), EC 3.6.1.8
   H2O + CTP => PPi + CMP  (cytosol)

26. UTP:ammonia ligase(ADP-forming) (rxn00412), EC 6.3.4.2
   H2O + ATP + L-Glutamine + UTP => ADP + Phosphate + L-Glutamate + CTP + 2 H+  (cytosol)

27. Carbon-dioxide:L-glutamine amido-ligase (ADP-forming, (rxn00414), EC 6.3.5.5
   H2O + 2 ATP + L-Glutamine + H2CO3 => 2 ADP + Phosphate + L-Glutamate + H+ + Carbamoylphosphate  (cytosol)

28. Uridine triphosphate pyrophosphohydrolase (rxn00463), EC 3.6.1.8, 3.6.1.19
   H2O + UTP => PPi + UMP  (cytosol)

29. Orotidine-5'-phosphate:pyrophosphate phosphoribosyltransferase (rxn01362), EC 2.4.2.10
   PRPP + Orotate => PPi + Orotidylic acid  (cytosol)

30. ATP:dTMP phosphotransferase (rxn01513), EC 2.7.4.12, 2.7.4.9
   ATP + dTMP <=> ADP + dTDP  (cytosol)

31. 2',3'-Cyclic UMP 3'-nucleotidohydrolase (rxn02522), EC 3.1.4.16
   H2O + 2',3'-Cyclic UMP => 3'-UMP  (cytosol)

32. Uridine 3'-monophosphate phosphohydrolase (rxn01367), EC 3.1.3.6
   H2O + 3'-UMP => Phosphate + H+ + Uridine  (cytosol)

33. 2',3'-Cyclic CMP 3'-nucleotidohydrolase (rxn02762), EC 3.1.4.16
   H2O + 2',3'-Cyclic CMP => 3'-CMP  (cytosol)

34. Cytidine 3'-phosphate phosphohydrolase (rxn01704), EC 3.1.3.6
   H2O + 3'-CMP => Phosphate + H+ + Cytidine  (cytosol)

35. Ribonucleotide reductase: UTP (rxn05236), EC 1.17.4.2
   UTP + trdrd => H2O + dUTP + trdox  (cytosol)

36. dUTP nucleotidohydrolase (rxn01519), EC 3.6.1.19, 3.6.1.23
   H2O + dUTP => PPi + dUMP  (cytosol)

37. 5'-nucleotidase (dUMP) (rxn01521), EC 3.1.3.5, 3.1.3.5
   H2O + dUMP => Phosphate + H+ + Deoxyuridine  (cytosol)

38. ATP:deoxyuridine 5'-phosphotransferase (rxn01518), EC 2.7.1.21
   ATP + Deoxyuridine => ADP + dUMP  (cytosol)

39. TRDR (rxn05289), EC 1.6.4.5, 1.8.1.9
   NADP + trdrd => NADPH + H+ + trdox  (cytosol)